Path2Models BMID000000142741: Purine metabolism
Organism: Neisseria meningitidis serogroup B (strain M04-240196)
66 reactions and 48 genes.
The model assigns no subsystems; reactions are grouped by the KEGG pathway of their KEGG reaction, so a group may be only a fragment of its pathway. Arrows are two-way because the pipeline did not curate directions.

- pyruvate + ATP ⇌ H(+) + ADP + phosphoenolpyruvate in the intracellular. ATP:pyruvate 2-O-phosphotransferase (EC 2.7.1.40), encoded by NMBM04240196_0098 or NMBM04240196_0895 or NMBM04240196_1548.
- H(+) + pyruvate + GTP ⇌ H(+) + GDP(2-) + phosphoenolpyruvate in the intracellular. GTP:pyruvate 2-O-phosphotransferase (EC 2.7.1.40), encoded by NMBM04240196_0098 or NMBM04240196_0895.
- thioredoxin + GDP(2-) ⇌ thioredoxin disulfide + H2O + dGDP in the intracellular. 2'-Deoxyguanosine 5'-diphosphate:oxidized-thioredoxin 2'-oxidoreductase (EC 1.17.4.1), encoded by NMBM04240196_0910 or NMBM04240196_0913.
- dGDP + ADP ⇌ ATP + dGMP(2-) in the intracellular. ATP:dGMP phosphotransferase (EC 2.7.4.12, 2.7.4.8), encoded by NMBM04240196_0570.
- H2O + dGMP(2-) ⇌ 2'-deoxyguanosine + phosphate in the intracellular. 2'-Deoxyguanosine 5'-monophosphate phosphohydrolase (EC 3.1.3.2, 3.1.3.31, 3.1.3.5, 3.1.3.6, 3.6.1.11), encoded by NMBM04240196_0728 or NMBM04240196_1952.
- H(+) + dGMP(2-) + ADP ⇌ ATP + 2'-deoxyguanosine in the intracellular. ATP:deoxyguanosine 5'-phosphotransferase (EC 2.7.1.113, 2.7.1.74), encoded by NMBM04240196_0728 or NMBM04240196_1952.
- H2O + dGTP(3-) ⇌ H(+) + diphosphate(3-) + dGMP(2-) in the intracellular. 2'-Deoxyguanosine 5'-triphosphate diphosphohydrolase (EC 3.5.4.25, 3.6.1.-, 3.6.1.19, 3.6.1.23, 3.6.1.55, 3.6.1.56), encoded by NMBM04240196_1528.
- H2O + L-glutamine zwitterion + 5-phosphoribosyl diphosphate ⇌ diphosphate(3-) + 5-phosphonato-D-ribosylaminium(1-) + L-glutamate in the intracellular. 5-phosphoribosylamine:diphosphate phospho-alpha-D-ribosyltransferase (glutamate-amidating) (EC 2.4.2.14), encoded by NMBM04240196_1476.
- H2O + 5'-xanthylate(2-) + ATP + L-glutamine zwitterion ⇌ 2 H(+) + diphosphate(3-) + GMP(3-) + AMP + L-glutamate in the intracellular. Xanthosine-5'-phosphate:L-glutamine amido-ligase (AMP-forming) (EC 6.3.4.1, 6.3.5.2), encoded by NMBM04240196_1856.
- H2O + ATP + L-glutamine zwitterion + N(2)-formyl-N(1)-(5-phospho-D-ribosyl)glycinamide(2-) ⇌ H(+) + 2-(Formamido)-N1-(5-prime-phosphoribosyl)acetamidine + ADP + L-glutamate + phosphate in the intracellular. 5'-Phosphoribosylformylglycinamide:L-glutamine amido-ligase (ADP-forming) (EC 6.3.5.3), encoded by NMBM04240196_1932.
- H(+) + ATP + 2-(Formamido)-N1-(5-prime-phosphoribosyl)acetamidine ⇌ H(+) + 5-amino-1-(5-phosphonato-D-ribosyl)imidazol-3-ium + ADP + phosphate in the intracellular. 2-(Formamido)-N1-(5-phosphoribosyl)acetamidine cyclo-ligase (ADP-forming) (EC 6.3.3.1), encoded by NMBM04240196_0951.
- 2 H(+) + 5-carboxylatoamino-1-(5-O-phosphonato-D-ribosyl)imidazole(3-) + ADP + phosphate ⇌ ATP + 5-amino-1-(5-phosphonato-D-ribosyl)imidazol-3-ium + bicarbonate in the intracellular. 5-amino-1-(5-phospho-D-ribosyl)imidazole:carbon-dioxide ligase (ADP-forming) (EC 6.3.4.18), encoded by NMBM04240196_1141.
- 2 H(+) + diphosphate(3-) + GMP(3-) + AMP ⇌ NH4(+) + 5'-xanthylate(2-) + ATP in the intracellular. Xanthosine-5'-phosphate:ammonia ligase (AMP-forming) (EC 6.3.4.1, 6.3.5.2), encoded by NMBM04240196_1856.
- H(+) + NADH(2-) + 5'-xanthylate(2-) ⇌ IMP(2-) + H2O + NAD(+) in the intracellular. IMP:NAD+ oxidoreductase (EC 1.1.1.205), encoded by NMBM04240196_0999.
- H(+) + IMP(2-) + L-aspartate(1-) + GTP ⇌ 2 H(+) + GDP(2-) + N(6)-(1,2-dicarboxylatoethyl)-AMP(4-) + phosphate in the intracellular. IMP:L-aspartate ligase (GDP-forming) (EC 6.3.4.4), encoded by NMBM04240196_1351.
- AMP + fumarate(2-) ⇌ N(6)-(1,2-dicarboxylatoethyl)-AMP(4-) in the intracellular. N6-(1,2-dicarboxyethyl)AMP AMP-lyase (fumarate-forming) (EC 4.3.2.2), encoded by NMBM04240196_0291.
- H(+) + GMP(3-) + ATP ⇌ GDP(2-) + ADP in the intracellular. ATP:GMP phosphotransferase (EC 2.7.4.8), encoded by NMBM04240196_0570.
- A 3'-phosphopolynucleotide + phosphate ⇌ GDP(2-) + A 3'-phosphopolynucleotide in the intracellular. polyribonucleotide:phosphate guanylyltransferase (EC 2.7.7.8), encoded by NMBM04240196_1406.
- A 3'-phosphopolynucleotide + phosphate ⇌ A 3'-phosphopolynucleotide + ADP in the intracellular. polyribonucleotide:phosphate adenylyltransferase (EC 2.7.7.8), encoded by NMBM04240196_1406.
- ATP + A 3'-phosphopolynucleotide ⇌ diphosphate(3-) + A 3'-phosphopolynucleotide in the intracellular. ATP:polynucleotide adenylyltransferase (EC 2.7.7.19, 2.7.7.48, 2.7.7.6), encoded by NMBM04240196_0138 or NMBM04240196_0139 or NMBM04240196_0175 or NMBM04240196_0571.
- A 3'-phosphopolynucleotide + GTP ⇌ diphosphate(3-) + A 3'-phosphopolynucleotide in the intracellular. GTP:RNA guanylyltransferase (DNA-directed) (EC 2.7.7.48, 2.7.7.6), encoded by NMBM04240196_0138 or NMBM04240196_0139 or NMBM04240196_0175 or NMBM04240196_0571.
- diphosphate(3-) + DNA ⇌ dATP + DNA in the intracellular. Deoxyadenosine 5'-triphosphate:DNA deoxynucleotidyltransferase (DNA-directed) (EC 2.7.7.7), encoded by NMBM04240196_0661 or NMBM04240196_0706 or NMBM04240196_0765 or NMBM04240196_0773 or NMBM04240196_1395 or NMBM04240196_1459 or NMBM04240196_1768 or NMBM04240196_1837 or NMBM04240196_1919.
- ATP + dADP ⇌ dATP + ADP in the intracellular. ATP:dADP phosphotransferase (EC 2.7.4.6), encoded by NMBM04240196_0895 or NMBM04240196_0098.
- pyruvate + dATP ⇌ H(+) + dADP + phosphoenolpyruvate in the intracellular. dATP:pyruvate 2-O-phosphotransferase (EC 2.7.1.40), encoded by NMBM04240196_0098 or NMBM04240196_0895.
- thioredoxin + ADP ⇌ thioredoxin disulfide + H2O + dADP in the intracellular. 2'-Deoxyadenosine 5'-diphosphate:oxidized-thioredoxin 2'-oxidoreductase (EC 1.17.4.1), encoded by NMBM04240196_0910 or NMBM04240196_0913.
- dADP + ADP ⇌ ATP + dAMP in the intracellular. ATP:dAMP phosphotransferase (EC 2.7.4.11, 2.7.4.3), encoded by NMBM04240196_1343.
- H2O + dAMP ⇌ 2'-deoxyadenosine + phosphate in the intracellular. 2'-Deoxyadenosine 5'-monophosphate phosphohydrolase (EC 3.1.3.5), encoded by NMBM04240196_0728 or NMBM04240196_1952.
- H(+) + dAMP + ADP ⇌ ATP + 2'-deoxyadenosine in the intracellular. ATP:deoxyadenosine 5'-phosphotransferase (EC 2.7.1.74, 2.7.1.76), encoded by NMBM04240196_0728 or NMBM04240196_1952.
- pyruvate + dGTP(3-) ⇌ H(+) + dGDP + phosphoenolpyruvate in the intracellular. dGTP:pyruvate 2-O-phosphotransferase (EC 2.7.1.40), encoded by NMBM04240196_0098 or NMBM04240196_0895.
- H(+) + ATP + dGDP ⇌ dGTP(3-) + ADP in the intracellular. ATP:dGDP phosphotransferase (EC 2.7.4.6), encoded by NMBM04240196_0895 or NMBM04240196_0098.
- diphosphate(3-) + DNA ⇌ dGTP(3-) + DNA in the intracellular. Deoxyguanosine 5'-triphosphate:DNA deoxynucleotidyltransferase (DNA-directed) (EC 2.7.7.7), encoded by NMBM04240196_0661 or NMBM04240196_0706 or NMBM04240196_0765 or NMBM04240196_0773 or NMBM04240196_1395 or NMBM04240196_1459 or NMBM04240196_1768 or NMBM04240196_1837 or NMBM04240196_1919.
- adenine + 5-phosphoribosyl diphosphate ⇌ diphosphate(3-) + AMP in the intracellular. AMP:diphosphate phospho-D-ribosyltransferase (EC 2.4.2.7, 2.4.2.8), encoded by NMBM04240196_0569.
- hypoxanthine + 5-phosphoribosyl diphosphate ⇌ diphosphate(3-) + IMP(2-) in the intracellular. IMP:diphosphate phospho-D-ribosyltransferase (EC 2.4.2.8), encoded by NMBM04240196_1989.
- inosine + phosphate ⇌ IMP(2-) + H2O in the intracellular. Inosine 5'-monophosphate phosphohydrolase (EC 3.1.3.1, 3.1.3.31, 3.1.3.5), encoded by NMBM04240196_0728 or NMBM04240196_1952.
- H2O + ITP(3-) ⇌ H(+) + diphosphate(3-) + IMP(2-) in the intracellular. Inosine 5'-triphosphate pyrophosphohydrolase (EC 3.6.1.-, 3.6.1.19, 3.6.1.8), encoded by NMBM04240196_1528.
- IMP(2-) + H2O ⇌ 5-formamido-1-(5-phospho-D-ribosyl)imidazole-4-carboxamide(2-) in the intracellular. IMP 1,2-hydrolase (decyclizing) (EC 2.1.2.3, 3.5.4.10), encoded by NMBM04240196_1181.
- 10-formyltetrahydrofolate(2-) + 5-amino-1-(5-phospho-D-ribosyl)imidazole-4-carboxamide(2-) ⇌ 5-formamido-1-(5-phospho-D-ribosyl)imidazole-4-carboxamide(2-) + (6S)-5,6,7,8-tetrahydrofolate in the intracellular. 10-Formyltetrahydrofolate:5'-phosphoribosyl-5-amino-4-imidazolecarboxamide formyltransferase (EC 2.1.2.3), encoded by NMBM04240196_1181 or NMBM04240196_0663 or NMBM04240196_1780.
- ATP + 5-amino-1-(5-phospho-D-ribosyl)imidazole-4-carboxamide(2-) + formate ⇌ 5-formamido-1-(5-phospho-D-ribosyl)imidazole-4-carboxamide(2-) + ADP + phosphate in the intracellular. 5-formaminoimidazole-4-carboxamide-1-beta-D-ribofuranosyl 5'-monophosphate synthetase (EC 6.3.4.-), encoded by NMBM04240196_1181.
- H(+) + N(2)-formyl-N(1)-(5-phospho-D-ribosyl)glycinamide(2-) + (6S)-5,6,7,8-tetrahydrofolate ⇌ 10-formyltetrahydrofolate(2-) + N(1)-(5-phospho-D-ribosyl)glycinamide(1-) in the intracellular. 10-Formyltetrahydrofolate:5'-phosphoribosylglycinamide formyltransferase (EC 2.1.2.2), encoded by NMBM04240196_0663 or NMBM04240196_1181 or NMBM04240196_1780.
- H(+) + N(1)-(5-phospho-D-ribosyl)glycinamide(1-) + ADP + phosphate ⇌ glycine + ATP + 5-phosphonato-D-ribosylaminium(1-) in the intracellular. 5-Phospho-D-ribosylamine:glycine ligase (ADP-forming) (EC 6.3.4.13), encoded by NMBM04240196_2086.
- hypoxanthine + D-ribose 5-phosphate ⇌ IMP(2-) + H2O in the intracellular. 5'-Inosinate phosphoribohydrolase (EC 3.2.2.12), encoded by NMBM04240196_1989.
- 9H-xanthine + 5-phosphoribosyl diphosphate ⇌ diphosphate(3-) + 5'-xanthylate(2-) in the intracellular. XMP:pyrophosphate phosphoribosyltransferase (EC 2.4.2.22, 2.4.2.8), encoded by NMBM04240196_1989.
- guanine + 5-phosphoribosyl diphosphate ⇌ diphosphate(3-) + GMP(3-) in the intracellular. GMP:diphosphate 5-phospho-alpha-D-ribosyltransferase (EC 2.4.2.22, 2.4.2.7, 2.4.2.8), encoded by NMBM04240196_1989 or NMBM04240196_0569.
- guanosine + phosphate ⇌ GMP(3-) + H2O in the intracellular. Guanosine 5'-monophosphate phosphohydrolase (EC 3.1.3.1, 3.1.3.2, 3.1.3.25, 3.1.3.31, 3.1.3.5, 3.1.3.6, 3.6.1.11), encoded by NMBM04240196_0728 or NMBM04240196_1952.
- H2O + GTP ⇌ H(+) + diphosphate(3-) + GMP(3-) in the intracellular. GTP diphosphohydrolase (diphosphate-forming) (EC 3.5.4.25, 3.6.1.19, 3.6.1.55, 3.6.1.8, 3.6.1.9), encoded by NMBM04240196_1528.
- H(+) + ATP + sulfate ⇌ diphosphate(3-) + adenosine 5'-phosphosulfate in the intracellular. ATP:sulfate adenylyltransferase (EC 2.7.7.4), encoded by NMBM04240196_1009 or NMBM04240196_1010.
- H(+) + diphosphate(3-) + 5'-xanthylate(2-) ⇌ XTP(3-) + H2O in the intracellular. XTP pyrophosphohydrolase (EC 3.6.1.-, 3.6.1.19), encoded by NMBM04240196_1528.
- dITP + H2O ⇌ H(+) + diphosphate(3-) + dIMP in the intracellular. 2'-Deoxyinosine-5'-triphosphate pyrophosphohydrolase (EC 3.6.1.-, 3.6.1.19), encoded by NMBM04240196_1528.
- 5-phosphoribosyl diphosphate + 5-amino-4-imidazolecarboxyamide ⇌ diphosphate(3-) + 5-amino-1-(5-phospho-D-ribosyl)imidazole-4-carboxamide(2-) in the intracellular. 1-(5'-Phosphoribosyl)-5-amino-4-imidazolecarboxamide:pyrophosphate phosphoribosyltransferase (EC 2.4.2.7), encoded by NMBM04240196_0569.
- (2S)-2-[5-amino-1-(5-O-phosphonato-beta-D-ribosyl)imidazole-4-carboxamido]succinate ⇌ 5-amino-1-(5-phospho-D-ribosyl)imidazole-4-carboxamide(2-) + fumarate(2-) in the intracellular. 1-(5'-Phosphoribosyl)-5-amino-4-(N-succinocarboxamide)-imidazole AMP-lyase (EC 4.3.2.2), encoded by NMBM04240196_0291.
- H2O + 5'-xanthylate(2-) ⇌ xanthosine + phosphate in the intracellular. Xanthosine 5'-phosphate phosphohydrolase (EC 3.1.3.5), encoded by NMBM04240196_0728 or NMBM04240196_1952.
- H(+) + GTP + ADP ⇌ ATP + GDP(2-) in the intracellular. ATP:GDP phosphotransferase (EC 2.7.4.6, 2.7.4.8), encoded by NMBM04240196_0895 or NMBM04240196_0098.
- H(+) + AMP + 5-phosphoribosyl diphosphate ⇌ ATP + D-ribose 5-phosphate in the intracellular. ATP:D-ribose-5-phosphate diphosphotransferase (EC 2.7.6.1), encoded by NMBM04240196_1286.
- alpha-D-ribose 1-phosphate(2-) ⇌ D-ribose 5-phosphate in the intracellular. D-Ribose 1,5-phosphomutase (EC 5.4.2.2, 5.4.2.7), encoded by NMBM04240196_1374.
- H2O + ADP-D-ribose ⇌ 2 H(+) + AMP + D-ribose 5-phosphate in the intracellular. ADP-ribose ribophosphohydrolase (EC 3.6.1.-, 3.6.1.13, 3.6.1.21, 3.6.1.53), encoded by NMBM04240196_1099.
- H(+) + (2S)-2-[5-amino-1-(5-O-phosphonato-beta-D-ribosyl)imidazole-4-carboxamido]succinate + ADP + phosphate ⇌ ATP + L-aspartate(1-) + 5-amino-1-(5-phosphonato-D-ribosyl)imidazole-4-carboxylate in the intracellular. 1-(5-Phosphoribosyl)-5-amino-4-carboxyimidazole:L-aspartate ligase (ADP-forming) (EC 6.3.2.6), encoded by NMBM04240196_1407.
- 5-amino-1-(5-phosphonato-D-ribosyl)imidazole-4-carboxylate ⇌ 5-carboxylatoamino-1-(5-O-phosphonato-D-ribosyl)imidazole(3-) in the intracellular. 5-carboxyamino-1-(5-phospho-D-ribosyl)imidazole carboxymutase (EC 5.4.99.18), encoded by NMBM04240196_0778.
- ATP + ADP ⇌ ATP + ADP in the intracellular. ATP:ADP phosphatransferase (EC 2.4.2.12, 2.7.4.6, 3.6.4.10), encoded by NMBM04240196_0895 or NMBM04240196_0098.
- AMP + ATP ⇌ 2 ADP in the intracellular. ATP:AMP phosphotransferase (EC 2.7.4.3), encoded by NMBM04240196_1343.
- H(+) + ATP + IDP ⇌ ITP(3-) + ADP in the intracellular. ATP:IDP phosphotransferase (EC 2.7.4.6), encoded by NMBM04240196_0895.
- 2 H(+) + guanosine 3',5'-bis(diphosphate) + phosphate ⇌ H(+) + guanosine 3'-diphosphate 5'-triphosphate + H2O in the intracellular. guanosine 3'-diphosphate 5'-triphosphate 5'-phosphohydrolase (EC 3.6.1.11, 3.6.1.40), encoded by NMBM04240196_0741.
- H(+) + AMP + guanosine 3'-diphosphate 5'-triphosphate ⇌ ATP + GTP in the intracellular. ATP:GTP 3'-diphosphotransferase (EC 2.7.6.5), encoded by NMBM04240196_0501.
- 2 H(+) + 2 ADP ⇌ P(1),P(4)-bis(5'-adenosyl) tetraphosphate(4-) + H2O in the intracellular. P1,P4-bis(5'-adenosyl)-tetraphosphate nucleotidebisphosphohydrolase (EC 3.6.1.41), encoded by NMBM04240196_1505.
- dIDP + ATP ⇌ dITP + ADP in the intracellular. ATP:dIDP phosphotransferase (EC 2.7.4.6), encoded by NMBM04240196_0895.
- H(+) + AMP + ADP ⇌ adenosine + ATP in the intracellular. ATP:adenosine 5'-phosphotransferase (EC 2.7.1.20, 2.7.1.74), encoded by NMBM04240196_0728 or NMBM04240196_1952.
- adenosine + phosphate ⇌ AMP + H2O in the intracellular. Adenosine 5'-monophosphate phosphohydrolase (EC 3.1.3.1, 3.1.3.2, 3.1.3.31, 3.1.3.5, 3.1.3.6, 3.6.1.11, 3.6.1.5, 3.6.1.9), encoded by NMBM04240196_0728 or NMBM04240196_1952.

Genes: NMBM04240196_0098, NMBM04240196_0895, NMBM04240196_1548, NMBM04240196_1286, NMBM04240196_1374, NMBM04240196_0910, NMBM04240196_0913, NMBM04240196_1476, NMBM04240196_2086, NMBM04240196_0663, NMBM04240196_1181, NMBM04240196_1780, NMBM04240196_0951, NMBM04240196_0291, NMBM04240196_1407, NMBM04240196_1406, NMBM04240196_0138, NMBM04240196_0139, NMBM04240196_0175, NMBM04240196_0571, NMBM04240196_0661, NMBM04240196_0706, NMBM04240196_0765, NMBM04240196_0773, NMBM04240196_1395, NMBM04240196_1459, NMBM04240196_1768, NMBM04240196_1837, NMBM04240196_1919, NMBM04240196_1343, NMBM04240196_1351, NMBM04240196_0728, NMBM04240196_1952, NMBM04240196_0569, NMBM04240196_0999, NMBM04240196_1856, NMBM04240196_1989, NMBM04240196_0570, NMBM04240196_0741, NMBM04240196_0501, NMBM04240196_1505, NMBM04240196_1009, NMBM04240196_1010, NMBM04240196_1932, NMBM04240196_1528, NMBM04240196_1099, NMBM04240196_1141, NMBM04240196_0778